Lysine metabolism in Saccharomyces cerevisiae S288C
Subsystem of The Consensus Genome-Scale Metabolic Model of Yeast (SysBioChalmers/overflow), a genome-scale metabolic model of Saccharomyces cerevisiae S288C. It holds 20 reactions and 11 genes.

1. 2-aminoadipate transaminase (r_0018_EXP_1), EC 2.6.1.39, 2.6.1.57, 2.6.1.7
   0.721047 prot_P10356 + 2-oxoadipic acid + L-glutamate -> 2-oxoglutarate + L-2-aminoadipate  (cytoplasm)
   Genes: YER152C
   Evidence: PMID 10714900, 19342587

2. 2-aminoadipate transaminase (reversible) (r_0018_REV_EXP_1), EC 2.6.1.39, 2.6.1.57, 2.6.1.7
   0.721047 prot_P10356 + 2-oxoglutarate + L-2-aminoadipate -> 2-oxoadipic acid + L-glutamate  (cytoplasm)
   Genes: YER152C
   Evidence: PMID 10714900, 19342587

3. 2-aminoadipate transaminase (r_0018_EXP_2), EC 2.6.1.39, 2.6.1.57, 2.6.1.7
   1.21914 prot_P53090 + 2-oxoadipic acid + L-glutamate -> 2-oxoglutarate + L-2-aminoadipate  (cytoplasm)
   Genes: ARO8
   Evidence: PMID 10714900, 19342587

4. 2-aminoadipate transaminase (reversible) (r_0018_REV_EXP_2), EC 2.6.1.39, 2.6.1.57, 2.6.1.7
   0.848098 prot_P53090 + 2-oxoglutarate + L-2-aminoadipate -> 2-oxoadipic acid + L-glutamate  (cytoplasm)
   Genes: ARO8
   Evidence: PMID 10714900, 19342587

5. 2-aminoadipate transaminase (r_0018_EXP_3), EC 2.6.1.39, 2.6.1.57, 2.6.1.7
   0.00903355 prot_P47039 + 2-oxoadipic acid + L-glutamate -> 2-oxoglutarate + L-2-aminoadipate  (cytoplasm)
   Genes: BNA3
   Evidence: PMID 10714900, 19342587

6. 2-aminoadipate transaminase (reversible) (r_0018_REV_EXP_3), EC 2.6.1.39, 2.6.1.57, 2.6.1.7
   1.81378 prot_P47039 + 2-oxoglutarate + L-2-aminoadipate -> 2-oxoadipic acid + L-glutamate  (cytoplasm)
   Genes: BNA3
   Evidence: PMID 10714900, 19342587

7. saccharopine dehydrogenase (NADP, L-glutamate forming) (r_0989), EC 1.5.1.10
   0.220332 prot_P38999 + H+ + L-allysine + L-glutamate + NADPH -> H2O + L-saccharopine + NADP(+)  (cytoplasm)
   Genes: LYS9
   Evidence: PMID 3123231

8. saccharopine dehydrogenase (NAD, L-lysine forming) (r_0988), EC 1.5.1.7
   0.612663 prot_P38998 + H2O + L-saccharopine + NAD -> 2-oxoglutarate + H+ + L-lysine + NADH  (cytoplasm)
   Genes: LYS1
   Evidence: PMID 3928261

9. L-aminoadipate-semialdehyde dehydrogenase (NADPH) (r_0678), EC 1.2.1.31, 1.2.1.95, 2.7.8.7
   1.03481 prot_P07702 + 0.20439 prot_P50113 + ATP + H+ + L-2-aminoadipate + NADPH -> AMP + diphosphate + L-allysine + NADP(+)  (cytoplasm)
   Genes: LYS2 and LYS5
   Evidence: PMID 3928261

10. 2-methylcitrate dehydratase (r_0027), EC 4.2.1.36
   8.19535 prot_P49367 [cytoplasm] + homocitrate [mitochondrion] -> but-1-ene-1,2,4-tricarboxylic acid [mitochondrion] + H2O [mitochondrion]
   Genes: LYS4
   Evidence: PMID 5908136
   Note: MetaNetX ID curated (PR #220)

11. 2-methylcitrate dehydratase (reversible) (r_0027_REV), EC 4.2.1.36
   8.35011 prot_P49367 [cytoplasm] + but-1-ene-1,2,4-tricarboxylic acid [mitochondrion] + H2O [mitochondrion] -> homocitrate [mitochondrion]
   Genes: LYS4
   Evidence: PMID 5908136
   Note: MetaNetX ID curated (PR #220)

12. homoacontinate hydratase (r_0542_EXP_1), EC 4.2.1.36
   9.80236 prot_P39533 [cytoplasm] + but-1-ene-1,2,4-tricarboxylic acid [mitochondrion] + H2O [mitochondrion] -> homoisocitrate [mitochondrion]
   Genes: ACO2
   Evidence: PMID 2507177

13. homoacontinate hydratase (reversible) (r_0542_REV_EXP_1), EC 4.2.1.36
   6.46612 prot_P39533 [cytoplasm] + homoisocitrate [mitochondrion] -> but-1-ene-1,2,4-tricarboxylic acid [mitochondrion] + H2O [mitochondrion]
   Genes: ACO2
   Evidence: PMID 2507177

14. homoacontinate hydratase (r_0542_EXP_2), EC 4.2.1.36
   8.35011 prot_P49367 [cytoplasm] + but-1-ene-1,2,4-tricarboxylic acid [mitochondrion] + H2O [mitochondrion] -> homoisocitrate [mitochondrion]
   Genes: LYS4
   Evidence: PMID 2507177

15. homoacontinate hydratase (reversible) (r_0542_REV_EXP_2), EC 4.2.1.36
   8.35011 prot_P49367 [cytoplasm] + homoisocitrate [mitochondrion] -> but-1-ene-1,2,4-tricarboxylic acid [mitochondrion] + H2O [mitochondrion]
   Genes: LYS4
   Evidence: PMID 2507177

16. homoisocitrate dehydrogenase (r_0545), EC 1.1.1.87
   0.654722 prot_P40495 [cytoplasm] + homoisocitrate [mitochondrion] + NAD [mitochondrion] -> 2-oxoadipic acid [mitochondrion] + CO2 [mitochondrion] + NADH [mitochondrion]
   Genes: LYS12
   Evidence: PMID 10714900
   Note: model.S(606,430) curated (PR #222)

17. Cytochrome c lysine N-methyltransferase 1 (EC 2.1.1.59) (r_4192)
   879.572 prot_P38818 + S-adenosyl-L-methionine + [cytochrome c]-L-lysine -> H+ + S-adenosyl-L-homocysteine + [cytochrome c]-N6-methyl-L-lysine  (cytoplasm)
   Genes: CTM1
   Note: added after new annotation (PR #142)

18. Cytochrome c lysine N-methyltransferase 1 (EC 2.1.1.59) (reversible) (r_4192_REV)
   853.816 prot_P38818 + H+ + S-adenosyl-L-homocysteine + [cytochrome c]-N6-methyl-L-lysine -> S-adenosyl-L-methionine + [cytochrome c]-L-lysine  (cytoplasm)
   Genes: CTM1
   Note: added after new annotation (PR #142)

19. citrate hydroxymutase (r_4262), EC 4.2.1.-
   5.40534 prot_P39533 [cytoplasm] + citrate [mitochondrion] -> isocitrate [mitochondrion]
   Genes: ACO2
   Note: added after new annotation (PR #142)

20. citrate hydroxymutase (reversible) (r_4262_REV), EC 4.2.1.-
   4.61193 prot_P39533 [cytoplasm] + isocitrate [mitochondrion] -> citrate [mitochondrion]
   Genes: ACO2
   Note: added after new annotation (PR #142)

Genes: YER152C, ARO8, BNA3, LYS4, ACO2, LYS12, LYS2, LYS5, LYS1, LYS9, CTM1